Reactions with no subsystem in Yarrowia lipolytica (part 1 of 4)
Subsystem of v4.1.2 (Halion1/dFBA-Y.lipo), a genome-scale metabolic model of Yarrowia lipolytica. It holds 668 reactions and 183 genes.

- UDP-D-glucose [cytoplasm] → (1-6)-beta-D-glucan [cell envelope] + H+ [cytoplasm] + UDP [cytoplasm]. 1,6-beta-glucan synthase, encoded by YALI0C14190g. PMID 8321211. Reaction included due to orthology and bidirectional BLAST with S. cerevisiae gene, added by getModelFromHomology
- acyl-CoA + 1-acyl-sn-glycerol 3-phosphate → CoA + phosphatidate in the endoplasmic reticulum membrane. 1-acyl-sn-gylcerol-3-phosphate acyltransferase (EC 2.3.1.51), encoded by YALI0E18964g or YALI0F19514g. Reaction included due to bidirectional BLAST with S. cerevisiae gene, collapsed lipid metabolism
- acyl-CoA + 1-acyl-sn-glycerol 3-phosphate → CoA + phosphatidate in the lipid particle. 1-acyl-sn-gylcerol-3-phosphate acyltransferase (EC 2.3.1.51), encoded by YALI0E18964g or YALI0F10010g or YALI0D17534g. Reaction included due to bidirectional BLAST with S. cerevisiae gene, collapsed lipid metabolism
- 4-amino-4-deoxychorismate → 4-aminobenzoate + H+ + pyruvate in the cytoplasm. 4-aminobenzoate synthase (EC 4.1.3.38), encoded by YALI0D16269g. Reaction included due to orthology with S. cerevisiae gene, added by getModelFromHomology
- 4-aminobenzoate [cytoplasm] ⇌ 4-aminobenzoate [extracellular]. 4-aminobenzoate transport, no gene assigned. Modeling reaction required for intercellular transport, gene unknown
- 4-aminobenzoate [cytoplasm] ⇌ 4-aminobenzoate [mitochondrion]. 4-aminobenzoate transport, no gene assigned. Modeling reaction required for intercellular transport, gene unknown
- H+ [extracellular] + pyruvate [extracellular] ⇌ H+ [cytoplasm] + pyruvate [cytoplasm]. pyruvate transport, encoded by YALI0C15488g or YALI0C21406g or YALI0D20108g or YALI0D24607g or YALI0E32901g. Reaction included due to orthology with S. cerevisiae gene, added by getModelFromHomology
- H+ [cytoplasm] + pyruvate [cytoplasm] → H+ [mitochondrion] + pyruvate [mitochondrion]. pyruvate transport, encoded by YALI0F00264g and YALI0C03223g. PMID 22628558. Reaction included due to orthology with S. cerevisiae gene, added by getModelFromHomology
- 4-diphospho-1D-myo-inositol pentakisphosphate + H2O ⇌ 2 H+ + myo-inositol hexakisphosphate + phosphate in the cytoplasm. 4PP-IP5 depyrophosphorylation to IP6 (EC 2.7.4.21, 2.7.4.24, 3.6.1.52, 3.6.1.60), encoded by YALI0A04675g or YALI0B13464g. PMID 17412958.
- 6-diphospho-1D-myo-inositol pentakisphosphate + H2O ⇌ 2 H+ + myo-inositol hexakisphosphate + phosphate in the cytoplasm. 6PP-IP5 depyrophosphorylation to IP6 (EC 2.7.4.21, 2.7.4.24, 3.6.1.52, 3.6.1.60), encoded by YALI0A04675g or YALI0B13464g. PMID 17412958.
- myo-inositol hexakisphosphate [cytoplasm] ⇌ myo-inositol hexakisphosphate [nucleus]. inositol hexakisphosphate transport, no gene assigned. Modeling reaction required for intercellular transport, gene unknown
- 5-diphospho-1D-myo-inositol pentakisphosphate + H2O → 2 H+ + myo-inositol hexakisphosphate + phosphate in the cytoplasm. 5-diphosphoinositol-1,2,3,4,6-pentakisphosphate diphosphohydrolase (EC 3.6.1.52, 3.6.1.60), encoded by YALI0A04675g. PMID 10419486. Reaction included due to orthology with S. cerevisiae gene, added by getModelFromHomology
- S-methyl-5-thio-alpha-D-ribose 1-phosphate ⇌ S-methyl-5-thio-D-ribulose 1-phosphate in the cytoplasm. 5-methylthioribose-1-phosphate isomerase, encoded by YALI0A16698g. PMID 14506228. Reaction curated in iYali4.0
- S-methyl-5-thio-D-ribulose 1-phosphate → 5-(methylsulfanyl)-2,3-dioxopentyl phosphate + H2O in the cytoplasm. 5-methylthio-5-deoxy-D-ribulose 1-phosphate dehydratase, encoded by YALI0C20427g. PMID 14506228. Reaction curated in iYali4.0
- 5-diphospho-1D-myo-inositol pentakisphosphate + 2 H+ + phosphate ⇌ 4,5-bis(diphospho)-1D-myo-inositol tetrakisphosphate + H2O in the cytoplasm. 5PP-IP5 pyrophosphorylation to 4,5-PP2-IP4 (EC 2.7.4.21, 2.7.4.24), encoded by YALI0B13464g. PMID 17412958. Reaction included due to orthology and bidirectional BLAST with S. cerevisiae gene, added by getModelFromHomology
- 5-diphospho-1D-myo-inositol pentakisphosphate + 2 H+ + phosphate ⇌ 5,6-bis(diphospho)-1D-myo-inositol tetrakisphosphate + H2O in the cytoplasm. 5PP-IP5 pyrophosphorylation to 5,6-PP2-IP4 (EC 2.7.4.21, 2.7.4.24), encoded by YALI0B13464g. PMID 17412958. Reaction included due to orthology and bidirectional BLAST with S. cerevisiae gene, added by getModelFromHomology
- 5,6-bis(diphospho)-1D-myo-inositol tetrakisphosphate + 3 H2O → 6 H+ + myo-inositol 1,3,4,5,6-pentakisphosphate + 3 phosphate in the cytoplasm. diphosphoinositol-1,3,4,6-tetrakisphosphate diphosphohydrolase (EC 3.6.1.52, 3.6.1.60), encoded by YALI0A04675g. PMID 10419486. Reaction included due to orthology with S. cerevisiae gene, added by getModelFromHomology
- myo-inositol 1,3,4,5,6-pentakisphosphate [cytoplasm] ⇌ myo-inositol 1,3,4,5,6-pentakisphosphate [nucleus]. 1D-myo-inositol 1,3,4,5,6-pentakisphosphate diffusion, no gene assigned. Modeling reaction required for intercellular transport, gene unknown
- 2',3'-cyclic AMP + H+ + H2O → adenosine 2'-phosphate in the cytoplasm. ADP-ribose 2,3-cyclic phosphodiesterase (EC 3.1.4.37), encoded by YALI0A20295g. PMID 10734185. Reaction included due to orthology with S. cerevisiae gene, added by getModelFromHomology
- H2O + 7,8-dihydroneopterin 3'-phosphate → 7,8-dihydroneopterin + phosphate in the cytoplasm. dihydroneopterin monophosphate dephosphorylase (EC 3.6.-.-), encoded by YALI0E33495g. Reaction included due to bidirectional BLAST with S. cerevisiae gene, added by getModelFromHomology
- 7,8-dihydroneopterin [cytoplasm] ⇌ 7,8-dihydroneopterin [mitochondrion]. dhnpt transport, no gene assigned. Modeling reaction required for intercellular transport, gene unknown
- ethyl acetate + H2O → acetate + ethanol + H+ in the cytoplasm. ethyl acetate-hydrolyzing esterase (EC 3.1.-.-), encoded by YALI0B07227g. PMID 10855721. Reaction included due to orthology with S. cerevisiae gene, added by getModelFromHomology
- acetate [cytoplasm] ⇌ acetate [extracellular]. acetate transport, encoded by YALI0C23298g or YALI0C23617g or YALI0E12837g or YALI0E27291g or YALI0F13145g or YALI0F16225g. PMID 14968426. Reaction included due to bidirectional BLAST with S. cerevisiae gene, added by getModelFromHomology
- acetate [cytoplasm] ⇌ acetate [nucleus]. acetate transport, no gene assigned. Modeling reaction required for intercellular transport, gene unknown
- ethanol [cytoplasm] ⇌ ethanol [extracellular]. ethanol transport, no gene assigned. Modeling reaction required for intercellular transport, gene unknown
- ethanol [cytoplasm] ⇌ ethanol [mitochondrion]. ethanol transport, mitochondrial, no gene assigned. Modeling reaction required for intercellular transport, gene unknown
- 2 glutathione + hydrogen peroxide ⇌ glutathione disulfide + 2 H2O in the mitochondrion. glutathione peroxidase, mitochondria, encoded by YALI0F21219g. PMID 12138088. Reaction included due to orthology with S. cerevisiae gene, added by getModelFromHomology
- heme o + NADH + oxygen → H2O + heme a + NAD in the mitochondrion. heme O monooxygenase (EC 1.18.1.6), encoded by YALI0B14839g and YALI0B02222g. PMID 11788607. Reaction included due to orthology with S. cerevisiae gene, added by getModelFromHomology
- heme a [mitochondrion] ⇌ heme a [cytoplasm]. heme a transport, no gene assigned. Modeling reaction required for intercellular transport, gene unknown
- hydrogen peroxide + TRX1 → 2 H2O + TRX1 disulphide in the cytoplasm. hydrogen peroxide reductase (thioredoxin) (EC 1.11.1.15), encoded by YALI0E31647g and YALI0B15125g. PMID 15210711. Reaction included due to orthology and bidirectional BLAST with S. cerevisiae gene, added by getModelFromHomology, manual curated grRules
- TRX1 disulphide [cytoplasm] ⇌ TRX1 disulphide [peroxisome]. oxidized thioredoxin transport, no gene assigned. Modeling reaction required for intercellular transport, gene unknown
- hydrogen peroxide + TRX1 → 2 H2O + TRX1 disulphide in the mitochondrion. hydrogen peroxide reductase (thioredoxin) (EC 1.11.1.15), encoded by YALI0F08195g and YALI0F01496g. PMID 10821871. Reaction included due to orthology and bidirectional BLAST with S. cerevisiae gene, added by getModelFromHomology, manual curated grRules
- H2O + isoamyl acetate → acetate + H+ + isoamylol in the cytoplasm. isoamyl acetate-hydrolyzing esterase (EC 3.1.-.-), encoded by YALI0B07227g. PMID 10855721. Reaction included due to orthology with S. cerevisiae gene, added by getModelFromHomology
- isoamylol [cytoplasm] ⇌ isoamylol [extracellular]. isoamyl alcohol transport, no gene assigned. Modeling reaction required for intercellular transport, gene unknown
- isoamylol [cytoplasm] ⇌ isoamylol [mitochondrion]. isoamyl alcohol transport, no gene assigned. Modeling reaction required for intercellular transport, gene unknown
- H2O + isobutyl acetate → acetate + H+ + isobutanol in the cytoplasm. isobutyl acetate-hydrolyzing esterase (EC 3.1.-.-), encoded by YALI0B07227g. PMID 10855721. Reaction included due to orthology with S. cerevisiae gene, added by getModelFromHomology
- isobutanol [cytoplasm] ⇌ isobutanol [extracellular]. isobutyl alcohol transport, no gene assigned. Modeling reaction required for intercellular transport, gene unknown
- isobutanol [cytoplasm] ⇌ isobutanol [mitochondrion]. isobutyl alcohol transport, no gene assigned. Modeling reaction required for intercellular transport, gene unknown
- H2O + leukotriene A4 ⇌ (5S,6S)-di-HETE in the cytoplasm. leukotriene A4 hydrolase (EC 3.3.2.6), encoded by YALI0F00396g. PMID 11601994. Reaction included due to bidirectional BLAST with S. cerevisiae gene, added by getModelFromHomology
- H2O + leukotriene A4 ⇌ (5S,6S)-di-HETE in the nucleus. leukotriene A4 hydrolase (EC 3.3.2.6), encoded by YALI0F00396g. PMID 11601994. Reaction included due to bidirectional BLAST with S. cerevisiae gene, added by getModelFromHomology
- H2O + leukotriene A4 ⇌ Delta(6)-trans,Delta(8)-cis-leukotriene B4 in the cytoplasm. leukotriene A4 hydrolase (EC 3.3.2.6), encoded by YALI0F00396g. PMID 11601994. Reaction included due to bidirectional BLAST with S. cerevisiae gene, added by getModelFromHomology
- H2O + leukotriene A4 ⇌ Delta(6)-trans,Delta(8)-cis-leukotriene B4 in the nucleus. leukotriene A4 hydrolase (EC 3.3.2.6), encoded by YALI0F00396g. PMID 11601994. Reaction included due to bidirectional BLAST with S. cerevisiae gene, added by getModelFromHomology
- H2O + leukotriene A4 ⇌ leukotriene B4 in the cytoplasm. leukotriene A4 hydrolase (EC 3.3.2.6), encoded by YALI0F00396g. PMID 11601994. Reaction included due to bidirectional BLAST with S. cerevisiae gene, added by getModelFromHomology
- H2O + leukotriene A4 ⇌ leukotriene B4 in the nucleus. leukotriene A4 hydrolase (EC 3.3.2.6), encoded by YALI0F00396g. PMID 11601994. Reaction included due to bidirectional BLAST with S. cerevisiae gene, added by getModelFromHomology
- H+ [cytoplasm] + NADH [cytoplasm] + ubiquinone-6 [mitochondrion] → NAD [cytoplasm] + ubiquinol-6 [mitochondrion]. NADH dehydrogenase, cytosolic/mitochondrial (EC 1.6.5.9), encoded by YALI0F25135g. PMID 9733747. Reaction included due to orthology and bidirectional BLAST with S. cerevisiae gene, added by getModelFromHomology
- H+ + NADH + ubiquinone-6 → NAD + ubiquinol-6 in the mitochondrion. NADH:ubiquinone oxidoreductase (EC 1.6.5.9), encoded by YALI0F25135g. Reaction included due to orthology and bidirectional BLAST with S. cerevisiae gene, added by getModelFromHomology
- H2O + UDP → H+ + phosphate + UMP in the Golgi. nucleoside diphosphatase (EC 3.6.1.42), encoded by YALI0C17941g. Reaction included due to orthology and bidirectional BLAST with S. cerevisiae gene, added by getModelFromHomology
- GDP + H2O → GMP + H+ + phosphate in the Golgi. nucleoside-diphosphatase (GDP), Golgi (EC 3.6.1.42), encoded by YALI0C17941g. Reaction included due to orthology and bidirectional BLAST with S. cerevisiae gene, added by getModelFromHomology
- GDP-alpha-D-mannose [cytoplasm] + GMP [Golgi] → GDP-alpha-D-mannose [Golgi] + GMP [cytoplasm]. GDP-mannose antiport, encoded by YALI0F21791g. PMID 9395539. Reaction included due to bidirectional BLAST with S. cerevisiae gene, added by getModelFromHomology
- GDP-alpha-D-mannose [cytoplasm] ⇌ GDP-alpha-D-mannose [Golgi]. GDP-alpha-D-mannose transport, no gene assigned. Modeling reaction required for intercellular transport, gene unknown
- GMP + H2O → guanosine + phosphate in the cytoplasm. 5'-nucleotidase (GMP), encoded by YALI0F26785g. PMID 23670538. Reaction included due to orthology with S. cerevisiae gene, added by getModelFromHomology
- guanosine [cytoplasm] → guanosine [mitochondrion]. guanosine transport, no gene assigned. Modeling reaction required for intercellular transport, gene unknown
- ATP [cytoplasm] + H2O [cytoplasm] + taurocholic acid [cytoplasm] → ADP [cytoplasm] + H+ [cytoplasm] + phosphate [cytoplasm] + taurocholic acid [vacuole]. taurcholate via ABC system, encoded by YALI0E14234g. PMID 9182565. Reaction included due to bidirectional BLAST with S. cerevisiae gene, added by getModelFromHomology
- hydrogen peroxide + TRX1 → 2 H2O + TRX1 disulphide in the nucleus. thioredoxin (EC 1.11.1.15), encoded by YALI0E31647g and YALI0E19448g. PMID 12730197. Reaction included due to orthology and bidirectional BLAST with S. cerevisiae gene, added by getModelFromHomology, manual curated grRules
- (R)-mevalonate [extracellular] ⇌ (R)-mevalonate [cytoplasm]. (R)-mevalonate transport, no gene assigned. PMID 15215118. Modeling reaction required for intercellular transport, gene unknown
- 3-hexaprenyl-4,5-dihydroxybenzoic acid [cytoplasm] ⇌ 3-hexaprenyl-4,5-dihydroxybenzoic acid [mitochondrion]. 3-hexaprenyl-4,5-dihydroxybenzoate transport, no gene assigned. PMID 11583838. Modeling reaction required for intercellular transport, gene unknown
- gamma-aminobutyrate [extracellular] + H+ [extracellular] → gamma-aminobutyrate [cytoplasm] + H+ [cytoplasm]. 4-aminobutyrate transport, encoded by YALI0A03135g or YALI0A07579g or YALI0A19558g or YALI0B09537g or YALI0D00495g or YALI0D15422g or YALI0D17688g or YALI0E07205g or YALI0F01078g. Reaction included due to orthology and bidirectional BLAST with S. cerevisiae gene, added by getModelFromHomology
- gamma-aminobutyrate [cytoplasm] ⇌ gamma-aminobutyrate [mitochondrion]. 4-aminobutyrate transport, no gene assigned. Modeling reaction required for intercellular transport, gene unknown
- 5-aminolevulinate [extracellular] + H+ [extracellular] → 5-aminolevulinate [cytoplasm] + H+ [cytoplasm]. 5-aminolevulinate transport, encoded by YALI0A03135g or YALI0A07579g or YALI0A19558g or YALI0D00495g or YALI0D17688g or YALI0E07205g or YALI0F01078g. Reaction included due to orthology and bidirectional BLAST with S. cerevisiae gene, added by getModelFromHomology
- 5-aminolevulinate [cytoplasm] ⇌ 5-aminolevulinate [mitochondrion]. 5-aminolevulinate transport, no gene assigned. Modeling reaction required for intercellular transport, gene unknown
- 5-formyltetrahydrofolic acid [extracellular] ⇌ 5-formyltetrahydrofolic acid [cytoplasm]. 5-formyltetrahydrofolic acid transport, no gene assigned. PMID 8573145. Modeling reaction required for intercellular transport, gene unknown
- H+ [extracellular] + 8-amino-7-oxononanoate [extracellular] ⇌ H+ [cytoplasm] + 8-amino-7-oxononanoate [cytoplasm]. 8-Amino-7-oxononanoate transport, encoded by YALI0F01078g or YALI0A19558g or YALI0E07205g or YALI0D17688g or YALI0A03135g or YALI0D00495g or YALI0E18139g or YALI0A07579g. PMID 10333520. Reaction curated in iYali4.0
- ethyl acetate [cytoplasm] → ethyl acetate [extracellular]. acetic ester transport, no gene assigned. PMID 10653746. Modeling reaction required for intercellular transport, gene unknown
- adenine [extracellular] + H+ [extracellular] → adenine [cytoplasm] + H+ [cytoplasm]. adenine transport, encoded by YALI0D07392g or YALI0F30569g.
- adenine [cytoplasm] ⇌ adenine [mitochondrion]. adenine transport, no gene assigned. Modeling reaction required for intercellular transport, gene unknown
- adenosine [extracellular] + H+ [extracellular] → adenosine [cytoplasm] + H+ [cytoplasm]. adenosine transport, encoded by YALI0C23342g. PMID 10827169. Reaction included due to orthology with S. cerevisiae gene, added by getModelFromHomology
- ADP [cytoplasm] + ATP [mitochondrion] ⇌ ADP [mitochondrion] + ATP [cytoplasm]. ADP/ATP transporter, encoded by YALI0A10659g or YALI0D08228g or YALI0F19712g. PMID 22672422, 7003152, 14998997. Reaction included due to bidirectional BLAST with S. cerevisiae gene, added by getModelFromHomology
- ADP [peroxisome] + ATP [cytoplasm] + H+ [peroxisome] → ADP [cytoplasm] + ATP [peroxisome] + H+ [cytoplasm]. ADP/ATP transporter, encoded by YALI0E03058g. Reaction included due to orthology and bidirectional BLAST with S. cerevisiae gene, added by getModelFromHomology
- allantoate [extracellular] → allantoate [cytoplasm]. allantoate uniport, encoded by YALI0C13574g or YALI0C16907g or YALI0D05819g or YALI0D13970g or YALI0F16423g. Reaction included due to bidirectional BLAST with S. cerevisiae gene, added by getModelFromHomology
- allantoin [extracellular] → allantoin [cytoplasm]. allantoin uniport, encoded by YALI0D05621g. Reaction included due to orthology and bidirectional BLAST with S. cerevisiae gene, added by getModelFromHomology
- ammonium [extracellular] ⇌ ammonium [cytoplasm]. ammonia transport, encoded by YALI0E27203g or YALI0F12925g or YALI0F16896g. PMID 12966084. Reaction included due to orthology and bidirectional BLAST with S. cerevisiae gene, added by getModelFromHomology
- AMP [peroxisome] + ATP [cytoplasm] + H+ [peroxisome] → AMP [cytoplasm] + ATP [peroxisome] + H+ [cytoplasm]. AMP/ATP transporter, encoded by YALI0E03058g. Reaction included due to orthology and bidirectional BLAST with S. cerevisiae gene, added by getModelFromHomology
- H+ [extracellular] + biotin [extracellular] → biotin [cytoplasm] + H+ [cytoplasm]. biotin uptake, encoded by YALI0C00627g or YALI0C17281g or YALI0C17303g. Reaction included due to bidirectional BLAST with S. cerevisiae gene, added by getModelFromHomology
- choline [extracellular] + H+ [extracellular] → choline [cytoplasm] + H+ [cytoplasm]. choline transport, encoded by YALI0A18183g. Reaction included due to orthology and bidirectional BLAST with S. cerevisiae gene, added by getModelFromHomology
- choline [cell envelope] ⇌ choline [cytoplasm]. choline transport, no gene assigned. Modeling reaction required for intercellular transport, gene unknown
- CoA [cytoplasm] → CoA [mitochondrion]. coenzyme A transport, encoded by YALI0F15433g. PMID 11158296. Reaction included due to orthology and bidirectional BLAST with S. cerevisiae gene, added by getModelFromHomology
- CMP [mitochondrion] + CTP [cytoplasm] + H+ [cytoplasm] → CMP [cytoplasm] + CTP [mitochondrion] + H+ [mitochondrion]. CTP transport, encoded by YALI0F05500g. PMID 16844075. Reaction included due to orthology and bidirectional BLAST with S. cerevisiae gene, added by getModelFromHomology
- CTP [mitochondrion] ⇌ CTP [mitochondrial membrane]. CTP transport, mitochondrion-mitochondrial membrane, no gene assigned. Modeling reaction required for intercellular transport, gene unknown
- CMP [mitochondrion] + CTP [cytoplasm] + 2 H+ [cytoplasm] → CMP [cytoplasm] + CTP [mitochondrion] + 2 H+ [mitochondrion]. CTP/CMP antiport, encoded by YALI0F05500g. PMID 16194150. Reaction included due to orthology and bidirectional BLAST with S. cerevisiae gene, added by getModelFromHomology
- cytidine [extracellular] + H+ [extracellular] → cytidine [cytoplasm] + H+ [cytoplasm]. cytidine transport, encoded by YALI0C23342g. PMID 10827170. Reaction included due to orthology with S. cerevisiae gene, added by getModelFromHomology
- cytosine [extracellular] + H+ [extracellular] → cytosine [cytoplasm] + H+ [cytoplasm]. cytosine transport, encoded by YALI0D07392g or YALI0F30569g.
- (R)-lactate [extracellular] + H+ [extracellular] ⇌ (R)-lactate [cytoplasm] + H+ [cytoplasm]. D-lactate transport, encoded by YALI0C15488g or YALI0C21406g or YALI0D20108g or YALI0D24607g or YALI0E32901g.
- (R)-lactate [cytoplasm] + H+ [cytoplasm] → (R)-lactate [mitochondrion] + H+ [mitochondrion]. D-lactate transport, no gene assigned. PMID 14871487. Modeling reaction required for intercellular transport, gene unknown
- episterol [extracellular] ⇌ episterol [cytoplasm]. episterol transport, encoded by YALI0E14729g or YALI0F17996g or YALI0D25828g or YALI0B02544g or YALI0C20265g or YALI0B12980g. PMID 12077145. Reaction curated in iYali4.0
- episterol [cytoplasm] ⇌ episterol [endoplasmic reticulum membrane]. episterol transport, cytoplasm-ER membrane, no gene assigned. Modeling reaction required for intercellular transport, gene unknown
- episterol [endoplasmic reticulum membrane] ⇌ episterol [lipid particle]. episterol transport, ER membrane-lipid particle, no gene assigned. Modeling reaction required for intercellular transport, gene unknown
- ergosterol [extracellular] ⇌ ergosterol [cytoplasm]. ergosterol transport, encoded by YALI0E14729g or YALI0F17996g or YALI0D25828g or YALI0B02544g or YALI0C20265g or YALI0B12980g. PMID 12077145. Reaction curated in iYali4.0
- ergosterol + UDP-D-glucose → ergosterol 3-beta-D-glucoside + H+ + UDP in the cytoplasm. UDP-glucose:ergosterol glucosyltransferase (EC 2.4.1.173), encoded by YALI0D18403g. PMID 10224056. Reaction included due to orthology and bidirectional BLAST with S. cerevisiae gene, added by getModelFromHomology
- ergosterol [endoplasmic reticulum] ⇌ ergosterol [cytoplasm]. ergosterol transport, no gene assigned. Modeling reaction required for intercellular transport, gene unknown
- ergosterol [cytoplasm] ⇌ ergosterol [lipid particle]. ergosterol transport, no gene assigned. Modeling reaction required for intercellular transport, gene unknown
- ergosterol [cytoplasm] ⇌ ergosterol [cell envelope]. ergosterol transport, no gene assigned. Modeling reaction required for intercellular transport, gene unknown
- ergosterol [cytoplasm] ⇌ ergosterol [endoplasmic reticulum membrane]. ergosterol transport, cytoplasm-ER membrane, no gene assigned. Modeling reaction required for intercellular transport, gene unknown
- ergosterol [endoplasmic reticulum] ⇌ ergosterol [endoplasmic reticulum membrane]. ergosterol transport, ER-ER membrane, no gene assigned. Modeling reaction required for intercellular transport, gene unknown
- ethanolamine [extracellular] ⇌ ethanolamine [cytoplasm]. ethanolamine transport, no gene assigned. PMID 15201274. Modeling reaction required for intercellular transport, gene unknown
- FADH2 [mitochondrion] → FADH2 [cytoplasm]. fadH2 transport, encoded by YALI0A16863g. PMID 8631763. Reaction included due to orthology with S. cerevisiae gene, added by getModelFromHomology
- fecosterol [extracellular] ⇌ fecosterol [cytoplasm]. fecosterol transport, encoded by YALI0B02544g or YALI0F17996g or YALI0B12980g or YALI0C20265g or YALI0E14729g. PMID 12077145. Reaction curated in iYali4.0
- fecosterol [cytoplasm] ⇌ fecosterol [endoplasmic reticulum membrane]. fecosterol transport, cytoplasm-ER membrane, no gene assigned. Modeling reaction required for intercellular transport, gene unknown
- fecosterol [endoplasmic reticulum membrane] ⇌ fecosterol [lipid particle]. fecosterol transport, ER membrane-lipid particle, no gene assigned. Modeling reaction required for intercellular transport, gene unknown
- folate [extracellular] ⇌ folate [cytoplasm]. folic acid transport, no gene assigned. PMID 15215118. Modeling reaction required for intercellular transport, gene unknown
- glutathione [extracellular] → glutathione [cytoplasm]. glutathione transport, encoded by YALI0C22616g. PMID 10788431. Reaction curated in iYali4.0
- ATP [cytoplasm] + glutathione [cytoplasm] + H2O [cytoplasm] → ADP [cytoplasm] + glutathione [vacuole] + H+ [cytoplasm] + phosphate [cytoplasm]. reduced glutathione via ABC system, encoded by YALI0E25069g or YALI0F12089g. PMID 9729482.
- glutathione [cytoplasm] ⇌ glutathione [vacuole]. glutathione transport, encoded by YALI0E25069g or YALI0F12089g. PMID 10790694. Reaction included due to orthology with S. cerevisiae gene, added by getModelFromHomology
- 1-(sn-glycero-3-phospho)-1D-myo-inositol [extracellular] ⇌ 1-(sn-glycero-3-phospho)-1D-myo-inositol [cytoplasm]. glycero-3-phospho-1-inositol transport, encoded by YALI0D08382g. PMID 15145930. Reaction included due to bidirectional BLAST with S. cerevisiae gene, added by getModelFromHomology
- 1-(sn-glycero-3-phospho)-1D-myo-inositol [cell envelope] ⇌ 1-(sn-glycero-3-phospho)-1D-myo-inositol [cytoplasm]. 1-(sn-glycero-3-phospho)-1D-myo-inositol transport, cell envelope-cytoplasm, no gene assigned. Modeling reaction required for intercellular transport, gene unknown
- sn-glycero-3-phosphocholine [extracellular] ⇌ sn-glycero-3-phosphocholine [cytoplasm]. glycero-3-phosphocholine transport, encoded by YALI0D08382g. PMID 15145930. Reaction included due to bidirectional BLAST with S. cerevisiae gene, added by getModelFromHomology
- sn-glycero-3-phosphocholine [endoplasmic reticulum membrane] ⇌ sn-glycero-3-phosphocholine [cytoplasm]. sn-glycero-3-phosphocholine transport, ER membrane-cytoplasm, no gene assigned. Modeling reaction required for intercellular transport, gene unknown
- sn-glycero-3-phosphocholine [cell envelope] ⇌ sn-glycero-3-phosphocholine [cytoplasm]. sn-glycero-3-phosphocholine transport, cell envelope-cytoplasm, no gene assigned. Modeling reaction required for intercellular transport, gene unknown
- H+ [extracellular] + L-glycine [extracellular] ⇌ H+ [cytoplasm] + L-glycine [cytoplasm]. glycine transport, encoded by YALI0B09537g or YALI0B16522g or YALI0B19492g or YALI0B19800g or YALI0C00451g or YALI0C09889g or YALI0C17237g or YALI0D15422g or YALI0E10219g or YALI0F19866g. PMID 9573211. Reaction included due to orthology and bidirectional BLAST with S. cerevisiae gene, added by getModelFromHomology
- L-glycine [cytoplasm] ⇌ L-glycine [mitochondrion]. glycine transport, no gene assigned. Modeling reaction required for intercellular transport, gene unknown
- glycogen [cytoplasm] → glycogen [vacuole]. glycogen vacuolar 'transport' via autophagy, no gene assigned. PMID 11486014. Modeling reaction required for intercellular transport, gene unknown
- GDP [mitochondrion] + GTP [cytoplasm] + H+ [cytoplasm] → GDP [cytoplasm] + GTP [mitochondrion] + H+ [mitochondrion]. GTP/GDP translocase, encoded by YALI0C14498g. PMID 14998997. Reaction included due to orthology and bidirectional BLAST with S. cerevisiae gene, added by getModelFromHomology
- guanine [extracellular] + H+ [extracellular] ⇌ guanine [cytoplasm] + H+ [cytoplasm]. guanine transport, encoded by YALI0D07392g or YALI0F30569g. Reaction included due to orthology with S. cerevisiae gene, added by getModelFromHomology
- guanine [cytoplasm] ⇌ guanine [mitochondrion]. guanine transport, no gene assigned. Modeling reaction required for intercellular transport, gene unknown
- H+ [extracellular] + myo-inositol [extracellular] → H+ [cytoplasm] + myo-inositol [cytoplasm]. inositol transport, encoded by YALI0F23903g. Reaction included due to orthology and bidirectional BLAST with S. cerevisiae gene, added by getModelFromHomology
- myo-inositol [cytoplasm] ⇌ myo-inositol [endoplasmic reticulum membrane]. myo-inositol transport, cytoplasm-ER membrane, no gene assigned. Modeling reaction required for intercellular transport, gene unknown
- iron [cytoplasm] → iron [mitochondrion]. iron (II) transport, no gene assigned. PMID 9660806. Modeling reaction required for intercellular transport, gene unknown
- isoamyl acetate [cytoplasm] → isoamyl acetate [extracellular]. isoamyl acetate transport, no gene assigned. PMID 10653746. Modeling reaction required for intercellular transport, gene unknown
- isobutyl acetate [cytoplasm] → isobutyl acetate [extracellular]. isobutyl acetate transport, no gene assigned. PMID 10653746. Modeling reaction required for intercellular transport, gene unknown
- isopentenyl diphosphate [cytoplasm] ⇌ isopentenyl diphosphate [mitochondrion]. isopentenyl diphosphate transport, no gene assigned. PMID 11583838. Modeling reaction required for intercellular transport, gene unknown
- H+ [extracellular] + L-alanine [extracellular] ⇌ H+ [cytoplasm] + L-alanine [cytoplasm]. L-alanine transport, encoded by YALI0B09537g or YALI0B16522g or YALI0B19492g or YALI0B19800g or YALI0C00451g or YALI0C09889g or YALI0C17237g or YALI0D15422g or YALI0E10219g or YALI0F19866g. PMID 7495881, 9489675. Reaction included due to orthology and bidirectional BLAST with S. cerevisiae gene, added by getModelFromHomology
- H+ [extracellular] + L-arginine [extracellular] ⇌ H+ [cytoplasm] + L-arginine [cytoplasm]. L-arganine transport, encoded by YALI0B16522g or YALI0B19338g or YALI0B19492g or YALI0B19800g or YALI0C00451g or YALI0C09889g or YALI0C17237g or YALI0E10219g or YALI0F19866g. Reaction included due to orthology with S. cerevisiae gene, added by getModelFromHomology
- H+ [cytoplasm] + L-arginine [cytoplasm] → H+ [mitochondrion] + L-arginine [mitochondrion]. arginine transport, no gene assigned. PMID 9874237. Modeling reaction required for intercellular transport, gene unknown
- H+ [extracellular] + L-asparagine [extracellular] ⇌ H+ [cytoplasm] + L-asparagine [cytoplasm]. L-asparagine transport, encoded by YALI0B16522g or YALI0B19492g or YALI0B19800g or YALI0C00451g or YALI0C09889g or YALI0C17237g or YALI0D15422g or YALI0E10219g or YALI0F19866g. PMID 8660458. Reaction included due to orthology with S. cerevisiae gene, added by getModelFromHomology
- H+ [vacuole] + L-asparagine [cytoplasm] → H+ [cytoplasm] + L-asparagine [vacuole]. L-asparagine transport, encoded by YALI0F30063g. PMID 11274162. Reaction included due to orthology and bidirectional BLAST with S. cerevisiae gene, added by getModelFromHomology
- L-asparagine [cytoplasm] → L-asparagine [mitochondrion]. asparagine transport, no gene assigned. Modeling reaction required for intercellular transport, gene unknown
- H+ [vacuole] + L-aspartate [vacuole] → H+ [cytoplasm] + L-aspartate [cytoplasm]. L-aspartate transport, encoded by YALI0D11836g. PMID 11274162. Reaction included due to orthology and bidirectional BLAST with S. cerevisiae gene, added by getModelFromHomology
- H+ [extracellular] + L-aspartate [extracellular] ⇌ H+ [cytoplasm] + L-aspartate [cytoplasm]. L-aspartate transport, encoded by YALI0B16522g or YALI0B19492g or YALI0B19800g or YALI0C00451g or YALI0C09889g or YALI0C17237g or YALI0D15422g or YALI0E10219g or YALI0E20713g or YALI0F19866g. Reaction included due to orthology with S. cerevisiae gene, added by getModelFromHomology
- L-aspartate [cytoplasm] + L-glutamate [peroxisome] ⇌ L-glutamate [cytoplasm] + L-aspartate [peroxisome]. aspartate-glutamate transporter, no gene assigned. Modeling reaction required for intercellular transport, gene unknown
- L-aspartate [mitochondrion] + L-glutamate [cytoplasm] → L-aspartate [cytoplasm] + L-glutamate [mitochondrion]. aspartate-glutamate transporter, encoded by YALI0D26147g. PMID 14622413. Reaction included due to orthology and bidirectional BLAST with S. cerevisiae gene, added by getModelFromHomology
- L-glutamate [cytoplasm] → L-glutamate [mitochondrion]. L-glutamate transport, encoded by YALI0D26147g. PMID 14622413. Reaction included due to orthology and bidirectional BLAST with S. cerevisiae gene, added by getModelFromHomology
- H+ [extracellular] + L-glutamate [extracellular] ⇌ H+ [cytoplasm] + L-glutamate [cytoplasm]. L-glutamate transport, encoded by YALI0B16522g or YALI0B19492g or YALI0B19800g or YALI0C00451g or YALI0C09889g or YALI0C17237g or YALI0D15422g or YALI0E10219g or YALI0E20713g or YALI0F19866g. Reaction included due to orthology with S. cerevisiae gene, added by getModelFromHomology
- L-glutamate [cytoplasm] ⇌ L-glutamate [nucleus]. L-glutamate transport, no gene assigned. Modeling reaction required for intercellular transport, gene unknown
- (R)-carnitine [extracellular] ⇌ (R)-carnitine [cytoplasm]. L-carnitine transport, encoded by YALI0C07678g. Reaction included due to orthology and bidirectional BLAST with S. cerevisiae gene, added by getModelFromHomology
- (R)-carnitine [cytoplasm] → (R)-carnitine [peroxisome]. carnitine transport, no gene assigned. Modeling reaction required for intercellular transport, gene unknown
- (R)-carnitine [cytoplasm] + O-acetylcarnitine [peroxisome] → (R)-carnitine [peroxisome] + O-acetylcarnitine [cytoplasm]. carnitine-acetylcarnitine carrier, no gene assigned. Modeling reaction required for intercellular transport, gene unknown
- (R)-carnitine [mitochondrion] + O-acetylcarnitine [cytoplasm] → (R)-carnitine [cytoplasm] + O-acetylcarnitine [mitochondrion]. carnithine-acetylcarnithine carrier, encoded by YALI0C02431g. Reaction included due to orthology and bidirectional BLAST with S. cerevisiae gene, added by getModelFromHomology
- O-acetylcarnitine [cytoplasm] → O-acetylcarnitine [mitochondrion]. O-acetylcarnintine transport into mitochondria, no gene assigned. Modeling reaction required for intercellular transport, gene unknown
- H+ [extracellular] + L-cysteine [extracellular] ⇌ H+ [cytoplasm] + L-cysteine [cytoplasm]. L-cystine transport, encoded by YALI0B16522g or YALI0B19492g or YALI0B19800g or YALI0C09889g or YALI0C17237g or YALI0E10219g or YALI0F19866g. PMID 9573211. Reaction included due to orthology and bidirectional BLAST with S. cerevisiae gene, added by getModelFromHomology
- H+ [vacuole] + L-glutamate [vacuole] → H+ [cytoplasm] + L-glutamate [cytoplasm]. L-glutamate transport, encoded by YALI0D11836g. PMID 11274162. Reaction included due to orthology and bidirectional BLAST with S. cerevisiae gene, added by getModelFromHomology
- H+ [extracellular] + L-glutamine [extracellular] ⇌ H+ [cytoplasm] + L-glutamine [cytoplasm]. L-glutamine transport, encoded by YALI0B16522g or YALI0B19492g or YALI0B19800g or YALI0C00451g or YALI0C09889g or YALI0C17237g or YALI0D15422g or YALI0E10219g or YALI0F19866g. Reaction included due to orthology with S. cerevisiae gene, added by getModelFromHomology
- H+ [vacuole] + L-glutamine [cytoplasm] → H+ [cytoplasm] + L-glutamine [vacuole]. L-glutamine transport, encoded by YALI0F30063g. PMID 11274162. Reaction included due to orthology and bidirectional BLAST with S. cerevisiae gene, added by getModelFromHomology
- L-glutamine [cytoplasm] ⇌ L-glutamine [nucleus]. L-glutamine transport, no gene assigned. Modeling reaction required for intercellular transport, gene unknown
- H+ [extracellular] + L-histidine [extracellular] ⇌ H+ [cytoplasm] + L-histidine [cytoplasm]. L-histidine transport, encoded by YALI0B16522g or YALI0B19492g or YALI0B19800g or YALI0C09889g or YALI0C17237g or YALI0E10219g or YALI0F19866g. Reaction included due to orthology and bidirectional BLAST with S. cerevisiae gene, added by getModelFromHomology
- L-histidine + S-adenosyl-L-methionine → H+ + N(pros)-methyl-L-histidine + S-adenosyl-L-homocysteine in the cytoplasm. hnRNP arginine N-methyltransferase (EC 2.1.1.-), encoded by YALI0E18282g. PMID 8647869. Reaction included due to orthology and bidirectional BLAST with S. cerevisiae gene, added by getModelFromHomology
- S-adenosyl-L-homocysteine [cytoplasm] ⇌ S-adenosyl-L-homocysteine [mitochondrion]. S-adenosyl-L-homocysteine transport, no gene assigned. Modeling reaction required for intercellular transport, gene unknown
- S-adenosyl-L-homocysteine [cytoplasm] ⇌ S-adenosyl-L-homocysteine [endoplasmic reticulum membrane]. S-adenosyl-L-homocysteine transport, cytoplasm-ER membrane, no gene assigned. Modeling reaction required for intercellular transport, gene unknown
- L-histidine [cytoplasm] → L-histidine [mitochondrion]. L-histidine transport, mitochondrial, no gene assigned. Modeling reaction required for intercellular transport, gene unknown
- H+ [extracellular] + L-isoleucine [extracellular] ⇌ H+ [cytoplasm] + L-isoleucine [cytoplasm]. L-isoleucine transport, encoded by YALI0B16522g or YALI0B19492g or YALI0B19800g or YALI0C09889g or YALI0C17237g or YALI0E10219g or YALI0F19866g. Reaction included due to orthology and bidirectional BLAST with S. cerevisiae gene, added by getModelFromHomology
- H+ [vacuole] + L-isoleucine [cytoplasm] → H+ [cytoplasm] + L-isoleucine [vacuole]. L-isoleucine transport, encoded by YALI0F30063g. PMID 11274162. Reaction included due to orthology and bidirectional BLAST with S. cerevisiae gene, added by getModelFromHomology
- (S)-lactate [extracellular] + H+ [extracellular] → (S)-lactate [cytoplasm] + H+ [cytoplasm]. L-lactate transport, encoded by YALI0C15488g or YALI0C21406g or YALI0D20108g or YALI0D24607g or YALI0E32901g. PMID 10198029.
- (S)-lactate [cytoplasm] ⇌ (S)-lactate [mitochondrion]. L-lactate transport, encoded by YALI0C15488g or YALI0C21406g or YALI0D20108g or YALI0D24607g or YALI0E32901g. PMID 17761666.
- H+ [extracellular] + L-leucine [extracellular] ⇌ H+ [cytoplasm] + L-leucine [cytoplasm]. L-leucine transport, encoded by YALI0B16522g or YALI0B19492g or YALI0B19800g or YALI0C09889g or YALI0C17237g or YALI0E10219g or YALI0F19866g. Reaction included due to orthology and bidirectional BLAST with S. cerevisiae gene, added by getModelFromHomology